Acaryochloris marina MBIC11017 (bernardnguyen/RetSynth): Naphthalene degradation
Organism: Acaryochloris marina MBIC11017
7 reactions and 5 genes.
The model file names no subsystems; reactions are grouped by the subsystem or pathway that their identifiers have in BiGG, VMH, KEGG or MetaCyc, so a group may be only a fragment of its pathway.

1. rxn04723, EC 1.2.1.-
   H2O + NAD + 3-Methylsalicylaldehyde <=> NADH + 2 H+ + 3-Methylsalicylate  (cytosol)
   Genes: 329726_._14_._peg_._3193

2. (2-naphthyl)methanol:NAD+ oxidoreductase, EC 1.1.1.1
   NAD + (2-Naphthyl)methanol <=> NADH + H+ + 2-Naphthaldehyde  (cytosol)
   Genes: 329726_._14_._peg_._1189 or 329726_._14_._peg_._367 or 329726_._14_._peg_._4464 or 329726_._14_._peg_._7029

3. rxn04737, EC 1.2.1.-
   H2O + NAD + 2-Naphthaldehyde <=> NADH + 2 H+ + 2-Naphthoic acid  (cytosol)
   Genes: 329726_._14_._peg_._3193

4. salicylaldehyde:NAD+ oxidoreductase, EC 1.2.1.-, 1.2.1.65
   H2O + NAD + Salicylaldehyde <=> NADH + 2 H+ + SALC  (cytosol)
   Genes: 329726_._14_._peg_._3193

5. 1-hydroxymethylnaphthalene:NAD+ oxidoreductase, EC 1.1.1.1
   NAD + 1-Naphthalenemethanol <=> NADH + H+ + 1-Naphthaldehyde  (cytosol)
   Genes: 329726_._14_._peg_._1189 or 329726_._14_._peg_._367 or 329726_._14_._peg_._4464 or 329726_._14_._peg_._7029

6. rxn04727, EC 1.2.1.-
   H2O + NAD + 1-Naphthaldehyde <=> NADH + 2 H+ + 1-Naphthoic acid  (cytosol)
   Genes: 329726_._14_._peg_._3193

7. rxn04744, EC 1.2.1.-
   H2O + NAD + 4-Hydroxymethylsalicylaldehyde <=> NADH + 2 H+ + 4-Hydroxymethylsalicylate  (cytosol)
   Genes: 329726_._14_._peg_._3193